Cardiolipin Biosynthesis CL(8:0/15:0/a-21:0/a-21:0) (SMP0678216)

Organism: Rattus norvegicus
Category: Metabolite Pathway / Metabolic
Propagated by homology from SMP0231846

Description:
Cardiolipin (CL) is an important component of the inner mitochondrial membrane where it constitutes about 20% of the total lipid composition. It is essential for the optimal function of numerous enzymes that are involved in mitochondrial energy metabolism (Wikipedia). Cardiolipin biosynthesis occurs mainly in the mitochondria, but there also exists an alternative synthesis route for CDP-diacylglycerol that takes place in the endoplasmic reticulum. This second route may supplement this pathway. All membrane-localized enzymes are coloured dark green in the image. First, dihydroxyacetone phosphate (or glycerone phosphate) from glycolysis is used by the cytosolic enzyme glycerol-3-phosphate dehydrogenase [NAD(+)] to synthesize sn-glycerol 3-phosphate. Second, the mitochondrial outer membrane enzyme glycerol-3-phosphate acyltransferase esterifies an acyl-group to the sn-1 position of sn-glycerol 3-phosphate to form 1-acyl-sn-glycerol 3-phosphate (lysophosphatidic acid or LPA). Third, the enzyme 1-acyl-sn-glycerol-3-phosphate acyltransferase converts LPA into phosphatidic acid (PA or 1,2-diacyl-sn-glycerol 3-phosphate) by esterifying an acyl-group to the sn-2 position of the glycerol backbone. PA is then transferred to the inner mitochondrial membrane to continue cardiolipin synthesis. Fourth, magnesium-dependent phosphatidate cytidylyltransferase catalyzes the conversion of PA into CDP-diacylglycerol. Fifth, CDP-diacylglycerol--glycerol-3-phosphate 3-phosphatidyltransferase synthesizes phosphatidylglycerophosphate (PGP). Sixth, phosphatidylglycerophosphatase and protein-tyrosine phosphatase dephosphorylates PGP to form phosphatidylglycerol (PG). Last, cardiolipin synthase catalyzes the synthesis of cardiolipin by transferring a phosphatidyl group from a second CDP-diacylglycerol to PG. It requires a divalent metal cation cofactor.

References:
PMID 15057822, PMID 22673903, PMID 15489334, PMID 15632090